One subsystem of Path2Models BMID000000140678, a genome-scale metabolic model of Brevibacillus brevis (strain 47 / JCM 6285 / NBRC 100599): 22 reactions and 20 genes.
The model assigns no subsystems; reactions are grouped by the KEGG pathway of their KEGG reaction, so a group may be only a fragment of its pathway. Arrows are two-way because the pipeline did not curate directions.

reaction | equation | compartment | EC | gene rule | PMID
Succinate-semialdehyde:NADP+ oxidoreductase | 2 H(+) + succinate(2-) + NADPH <=> 4-oxobutanoate + H2O + NADP(+) | intracellular | 1.2.1.16, 1.2.1.79 | BBR47_49840 or MetaCyc_GHYS_5144_MONOMER | -
Succinate-semialdehyde:NAD+ oxidoreductase | 2 H(+) + NADH(2-) + succinate(2-) <=> 4-oxobutanoate + H2O + NAD(+) | intracellular | 1.2.1.16, 1.2.1.24 | BBR47_49840 | -
3,4-dihydroxyphenylethyleneglycol:NAD+ oxidoreductase | 3,4-dihydroxyphenylethyleneglycol + NAD(+) <=> H(+) + NADH(2-) + 3,4-dihydroxymandelaldehyde | intracellular | 1.1.1.1 | BBR47_08010 or BBR47_46510 or MetaCyc_GHYS_1574_MONOMER or MetaCyc_GHYS_4811_MONOMER or MetaCyc_GHYS_4812_MONOMER | -
4-[(1R)-2-Amino-1-hydroxyethyl]-1,2-benzenediol:oxygen oxidoreductase(deaminating)(flavin-containing) | H(+) + H2O + dioxygen + noradrenaline <=> H(+) + NH4(+) + 3,4-dihydroxymandelaldehyde + hydrogen peroxide | intracellular | 1.4.3.4 | BBR47_39680 | -
4-[(1R)-1-Hydroxy-2-(methylamino)ethyl]-1,2-benzenediol:oxygen oxidoreductase(deaminating)(flavin-containing) | H2O + R-adrenaline + dioxygen <=> 3,4-dihydroxymandelaldehyde + hydrogen peroxide + methylammonium | intracellular | 1.4.3.4 | BBR47_39680 | -
3,4-Dihydroxymandelaldehyde:NAD+ oxidoreductase | H(+) + H(+) + NADH(2-) + 3,4-dihydroxymandelate <=> 3,4-dihydroxymandelaldehyde + H2O + NAD(+) | intracellular | 1.2.1.3, 1.2.1.5 | MetaCyc_GHYS_3103_MONOMER or MetaCyc_GHYS_3243_MONOMER or MetaCyc_GHYS_4967_MONOMER or MetaCyc_GHYS_5828_MONOMER | -
4-hydroxyphenylacetate,NADH:oxygen oxidoreductase (3-hydroxylating) | H2O + (3,4-dihydroxyphenyl)acetate + NAD(+) <=> H(+) + NADH(2-) + dioxygen + 4-hydroxyphenylacetate | intracellular | 1.14.14.9 | BBR47_29710 | -
3-Hydroxyphenylacetate,NADH:oxygen oxidoreductase (3-hydroxylating) | H2O + (3,4-dihydroxyphenyl)acetate + NAD(+) <=> H(+) + NADH(2-) + 3-hydroxyphenylacetate + dioxygen | intracellular | 1.14.14.9 | BBR47_29710 | -
3,4-Dihydroxyphenylacetaldehyde:NAD+ oxidoreductase | 2 H(+) + NADH(2-) + (3,4-dihydroxyphenyl)acetate <=> 3,4-dihydroxyphenylacetaldehyde + H2O + NAD(+) | intracellular | 1.2.1.29, 1.2.1.3, 1.2.1.5 | MetaCyc_GHYS_3103_MONOMER or MetaCyc_GHYS_3243_MONOMER or MetaCyc_GHYS_4967_MONOMER or MetaCyc_GHYS_5828_MONOMER | -
4-(2-Aminoethyl)-1,2-benzenediol:oxygen oxidoreductase(deaminating)(flavin-containing) | H2O + dopamine + dioxygen <=> 3,4-dihydroxyphenylacetaldehyde + NH4(+) + hydrogen peroxide | intracellular | 1.4.3.21, 1.4.3.4, 1.4.3.6, 1.4.9.2 | BBR47_39680 | -
L-Normetanephrine:oxygen oxidoreductase (deaminating) (copper-containing) | H2O + dioxygen + L-Normetanephrine <=> NH4(+) + 3-methoxy-4-hydroxyphenylglycolaldehyde + hydrogen peroxide | intracellular | 1.4.3.4 | BBR47_39680 | -
L-Metanephrine:oxygen oxidoreductase (deaminating) (flavin-containing) | H(+) + H2O + dioxygen + Metanephrine <=> H(+) + 3-methoxy-4-hydroxyphenylglycolaldehyde + hydrogen peroxide + methylammonium | intracellular | 1.4.3.4 | BBR47_39680 | -
3-Methoxy-4-hydroxyphenylglycolaldehyde:NAD+ oxidoreductase | 2 H(+) + NADH(2-) + vanillylmandelate <=> 3-methoxy-4-hydroxyphenylglycolaldehyde + H2O + NAD(+) | intracellular | 1.2.1.3, 1.2.1.5 | MetaCyc_GHYS_3103_MONOMER or MetaCyc_GHYS_3243_MONOMER or MetaCyc_GHYS_4967_MONOMER or MetaCyc_GHYS_5828_MONOMER | -
4-Hydroxyphenylethanol:NAD+ oxidoreductase | H(+) + NADH(2-) + (4-hydroxyphenyl)acetaldehyde <=> 2-(4-hydroxyphenyl)ethanol + NAD(+) | intracellular | 1.1.1.1, 1.1.1.90 | MetaCyc_GHYS_1574_MONOMER or MetaCyc_GHYS_4811_MONOMER or MetaCyc_GHYS_4812_MONOMER | -
3-Methoxytyramine:oxygen oxidoreductase (deaminating) (copper-containing) | H2O + 3-methoxytyramine + dioxygen <=> NH4(+) + hydrogen peroxide + (4-hydroxy-3-methoxyphenyl)acetaldehyde | intracellular | 1.4.3.4 | BBR47_39680 | -
Tyramine:oxygen oxidoreductase(deaminating)(flavin-containing) | H2O + dioxygen + tyramine <=> NH4(+) + hydrogen peroxide + (4-hydroxyphenyl)acetaldehyde | intracellular | 1.4.3.21, 1.4.3.22, 1.4.3.4, 1.4.3.6, 1.4.9.2 | BBR47_39680 | -
L-Tyrosine:oxygen oxidoreductase (deaminating) | H(+) + H2O + dioxygen + L-tyrosine zwitterion <=> H(+) + NH4(+) + 3-(4-hydroxyphenyl)pyruvate + hydrogen peroxide | intracellular | 1.4.3.2 | BBR47_24790 | -
4-Hydroxyphenylpyruvate:oxygen oxidoreductase (hydroxylating,decarboxylating) | CO(2) + homogentisate <=> 3-(4-hydroxyphenyl)pyruvate + dioxygen | intracellular | 1.13.11.27 | BBR47_43440 or MetaCyc_GHYS_4498_MONOMER | -
L-tyrosine:2-oxoglutarate aminotransferase | 2-oxoglutarate + L-tyrosine zwitterion <=> 3-(4-hydroxyphenyl)pyruvate + L-glutamate | intracellular | 2.6.1.1, 2.6.1.5, 2.6.1.57, 2.6.1.9 | BBR47_24790 or MetaCyc_GHYS_4339_MONOMER | -
L-tyrosine:pyruvate aminotransferase | pyruvate + L-tyrosine zwitterion <=> 3-(4-hydroxyphenyl)pyruvate + L-alanine zwitterion | intracellular | 2.6.1.58 | BBR47_24790 | -
Homogentisate:oxygen 1,2-oxidoreductase (decyclizing) | H(+) + 4-maleylacetoacetate <=> homogentisate + dioxygen | intracellular | 1.13.11.5 | BBR47_40860 or MetaCyc_GHYS_4224_MONOMER | -
4-fumarylacetoacetate fumarylhydrolase | H2O + 4-fumarylacetoacetate(2-) <=> H(+) + acetoacetate + fumarate(2-) | intracellular | 3.7.1.2 | BBR47_40870 | -

Genes: BBR47_43440, MetaCyc_GHYS_4498_MONOMER, BBR47_49840, MetaCyc_GHYS_5144_MONOMER, BBR47_39680, BBR47_08010, BBR47_46510, MetaCyc_GHYS_1574_MONOMER, MetaCyc_GHYS_4811_MONOMER, MetaCyc_GHYS_4812_MONOMER, BBR47_40860, MetaCyc_GHYS_4224_MONOMER, BBR47_29710, BBR47_24790, MetaCyc_GHYS_4339_MONOMER, BBR47_40870, MetaCyc_GHYS_3103_MONOMER, MetaCyc_GHYS_3243_MONOMER, MetaCyc_GHYS_4967_MONOMER, MetaCyc_GHYS_5828_MONOMER

Subsystem: Tyrosine metabolism